Glycolysis / Gluconeogenesis in Carnobacterium sp. N15.MGS-251
Subsystem of 1637505.0 (lanl/friendlyNets), a genome-scale metabolic model of Carnobacterium sp. N15.MGS-251. It holds 17 reactions and 28 genes.
The model file names no subsystems; reactions are grouped by the subsystem or pathway that their identifiers have in BiGG, VMH, KEGG or MetaCyc, so a group may be only a fragment of its pathway.

1. ATP:oxaloacetate carboxy-lyase (transphosphorylating;phosphoenolpyruvate-forming), EC 4.1.1.49
   Oxaloacetate + ATP → CO2 + Phosphoenolpyruvate + ADP  (cytosol)
   Genes: WP_058918683.1

2. 2-phospho-D-glycerate hydro-lyase (phosphoenolpyruvate-forming), EC 4.2.1.11
   2-Phospho-D-glycerate ⇌ H2O + Phosphoenolpyruvate  (cytosol)
   Genes: WP_058919938.1

3. Salicin 6-phosphate glucohydrolase, EC 3.2.1.86
   H2O + Salicin-6P → beta-D-Glucose 6-phosphate + Saligenin  (cytosol)
   Genes: WP_058919177.1 or WP_058919365.1 or WP_058919744.1 or WP_058918730.1 or WP_058919180.1

4. beta-D-Glucose 6-phosphate ketol-isomerase, EC 5.3.1.9
   beta-D-Glucose 6-phosphate ⇌ D-fructose-6-phosphate  (cytosol)
   Genes: WP_058920027.1

5. D-Glyceraldehyde-3-phosphate:NAD+ oxidoreductase(phosphorylating), EC 1.2.1.12, 1.2.1.59
   NAD + Phosphate + Glyceraldehyde3-phosphate ⇌ 1,3-Bisphospho-D-glycerate + NADH + H+  (cytosol)
   Genes: WP_058919436.1 or WP_058919934.1

6. ATP:3-phospho-D-glycerate 1-phosphotransferase, EC 2.7.2.3
   ATP + 3-Phosphoglycerate ⇌ ADP + 1,3-Bisphospho-D-glycerate  (cytosol)
   Genes: WP_058919935.1

7. (S)-Lactate:NAD+ oxidoreductase, EC 1.1.1.27
   NAD + L-Lactate ⇌ NADH + Pyruvate + H+  (cytosol)
   Genes: WP_231726754.1 or WP_058919665.1

8. ATP:pyruvate 2-O-phosphotransferase, EC 2.7.1.40
   ATP + Pyruvate → ADP + Phosphoenolpyruvate + H+  (cytosol)
   Genes: WP_058918363.1

9. pyruvate:thiamin diphosphate acetaldehydetransferase (decarboxylating), EC 1.2.4.1, 2.2.1.6, 4.1.1.1
   Pyruvate + TPP + H+ → CO2 + 2-Hydroxyethyl-ThPP  (cytosol)
   Genes: (WP_058918276.1 or WP_058919335.1) and (WP_058918277.1 or WP_058919334.1)

10. 2-(alpha-Hydroxyethyl)thiamine diphosphate:lipoamide, EC 1.2.4.1
   Lipoamide + 2-Hydroxyethyl-ThPP ⇌ TPP + S-Acetyldihydrolipoamide  (cytosol)
   Genes: (WP_058918276.1 or WP_058919335.1) and (WP_058918277.1 or WP_058919334.1)

11. acetyl-CoA:enzyme N6-(dihydrolipoyl)lysine S-acetyltransferase, EC 2.3.1.12
   Dihydrolipoamide + Acetyl-CoA ⇌ CoA + S-Acetyldihydrolipoamide  (cytosol)
   Genes: WP_058919333.1 or WP_058918278.1

12. D-glyceraldehyde-3-phosphate aldose-ketose-isomerase, EC 5.3.1.1
   Glyceraldehyde3-phosphate ⇌ Glycerone-phosphate  (cytosol)
   Genes: WP_058919936.1

13. Arbutin 6-phosphate glucohydrolase, EC 3.2.1.86
   H2O + Arbutin-6P → Quinol + beta-D-Glucose 6-phosphate  (cytosol)
   Genes: WP_058919177.1 or WP_058919365.1 or WP_058919744.1 or WP_058918730.1 or WP_058919180.1

14. 2-Phospho-D-glycerate 2,3-phosphomutase, EC 5.4.2.1, 5.4.2.11, 5.4.2.12
   2-Phospho-D-glycerate ⇌ 3-Phosphoglycerate  (cytosol)
   Genes: WP_058920265.1 or WP_058919937.1

15. Ethanol:NAD+ oxidoreductase, EC 1.1.1.1, 1.1.1.71
   Ethanol + NAD ⇌ NADH + H+ + Acetaldehyde  (cytosol)
   Genes: WP_058919800.1 or WP_231726810.1

16. alpha-D-Glucose 1-phosphate 1,6-phosphomutase, EC 5.4.2.2, 5.4.2.5
   Glucose-1-phosphate ⇌ D-glucose-6-phosphate  (cytosol)
   Genes: WP_058919925.1

17. D-glucose 1-epimerase, EC 5.1.3.3
   D-Glucose ⇌ beta-D-Glucose  (cytosol)
   Genes: WP_082664234.1 or WP_082664199.1